Cardiolipin Biosynthesis CL(10:0/15:0/a-15:0/a-17:0) (SMP0177968)

Organism: Homo sapiens
Category: Metabolic

Summary:
Cardiolipin (CL) is an important component of the inner mitochondrial membrane where it constitutes about 20% of the total lipid composition. It is essential for the optimal function of numerous enzymes that are involved in mitochondrial energy metabolism (Wikipedia). Cardiolipin biosynthesis occurs mainly in the mitochondria, but there also exists an alternative synthesis route for CDP-diacylglycerol that takes place in the endoplasmic reticulum. This second route may supplement this pathway. All membrane-localized enzymes are coloured dark green in the image. First, dihydroxyacetone phosphate (or glycerone phosphate) from glycolysis is used by the cytosolic enzyme glycerol-3-phosphate dehydrogenase [NAD(+)] to synthesize sn-glycerol 3-phosphate. Second, the mitochondrial outer membrane enzyme glycerol-3-phosphate acyltransferase esterifies an acyl-group to the sn-1 position of sn-glycerol 3-phosphate to form 1-acyl-sn-glycerol 3-phosphate (lysophosphatidic acid or LPA). Third, the enzyme 1-acyl-sn-glycerol-3-phosphate acyltransferase converts LPA into phosphatidic acid (PA or 1,2-diacyl-sn-glycerol 3-phosphate) by esterifying an acyl-group to the sn-2 position of the glycerol backbone. PA is then transferred to the inner mitochondrial membrane to continue cardiolipin synthesis. Fourth, magnesium-dependent phosphatidate cytidylyltransferase catalyzes the conversion of PA into CDP-diacylglycerol. Fifth, CDP-diacylglycerol--glycerol-3-phosphate 3-phosphatidyltransferase synthesizes phosphatidylglycerophosphate (PGP). Sixth, phosphatidylglycerophosphatase and protein-tyrosine phosphatase dephosphorylates PGP to form phosphatidylglycerol (PG). Last, cardiolipin synthase catalyzes the synthesis of cardiolipin by transferring a phosphatidyl group from a second CDP-diacylglycerol to PG. It requires a divalent metal cation cofactor.

Reactions among these elements:
1. Dihydroxyacetone phosphate + NADH => Glycerol 3-phosphate + NAD; catalysed by Glycerol-3-phosphate dehydrogenase [NAD(+)], cytoplasmic (GPD1)
2. Decanoyl-CoA + Glycerol 3-phosphate => Coenzyme A + LysoPA(10:0/0:0); catalysed by Glycerol-3-phosphate acyltransferase (GPAM), glycerol-3-phosphate acyltransferase
3. LysoPA(10:0/0:0) + Pentadecanoyl-CoA => Coenzyme A + PA(10:0/15:0); catalysed by 1-Acyl-sn-glycerol-3-phosphate acyltransferase epsilon

Proteins:
Glycerol-3-phosphate dehydrogenase [NAD(+)], cytoplasmic (GPD1, P21695); 1-Acyl-sn-glycerol-3-phosphate acyltransferase epsilon (AGPAT5, Q9NUQ2); Phosphatidate cytidylyltransferase 2 (CDS2, O95674); CDP-diacylglycerol--glycerol-3-phosphate 3-phosphatidyltransferase, mitochondrial (PGS1, Q32NB8); Phosphatidylglycerophosphatase and protein-tyrosine phosphatase 1 (PTPMT1, Q8WUK0); Cardiolipin synthase (CRLS1, Q9UJA2); Glycerol-3-phosphate acyltransferase

Genes in the diagram:
GPAM

Metabolites:
CDP-DG(10:0/15:0); CDP-DG(a-15:0/a-17:0); Coenzyme A; Cytidine monophosphate; Cytidine triphosphate; Decanoyl-CoA; Dihydroxyacetone phosphate; Glycerol 3-phosphate; Hydrogen Ion; LysoPA(10:0/0:0); NAD; NADH; PA(10:0/15:0); Pentadecanoyl-CoA; PG(16:0/16:0); PGP(10:0/15:0); Phosphate; Pyrophosphate; Water

References:
PMID 16678169, PMID 21173190, PMID 22409430, PMID 18238778, PMID 16460752, PMID 24549054, PMID 7772607, PMID 14702039, PMID 17974005